Cardiolipin Biosynthesis CL(14:0/14:0/i-15:0/17:0) (SMP0273616)

Organism: Mus musculus
Category: Metabolite Pathway / Metabolic

Description:
Cardiolipin (CL) is an important component of the inner mitochondrial membrane where it constitutes about 20% of the total lipid composition. It is essential for the optimal function of numerous enzymes that are involved in mitochondrial energy metabolism (Wikipedia). Cardiolipin biosynthesis occurs mainly in the mitochondria, but there also exists an alternative synthesis route for CDP-diacylglycerol that takes place in the endoplasmic reticulum. This second route may supplement this pathway. All membrane-localized enzymes are coloured dark green in the image. First, dihydroxyacetone phosphate (or glycerone phosphate) from glycolysis is used by the cytosolic enzyme glycerol-3-phosphate dehydrogenase [NAD(+)] to synthesize sn-glycerol 3-phosphate. Second, the mitochondrial outer membrane enzyme glycerol-3-phosphate acyltransferase esterifies an acyl-group to the sn-1 position of sn-glycerol 3-phosphate to form 1-acyl-sn-glycerol 3-phosphate (lysophosphatidic acid or LPA). Third, the enzyme 1-acyl-sn-glycerol-3-phosphate acyltransferase converts LPA into phosphatidic acid (PA or 1,2-diacyl-sn-glycerol 3-phosphate) by esterifying an acyl-group to the sn-2 position of the glycerol backbone. PA is then transferred to the inner mitochondrial membrane to continue cardiolipin synthesis. Fourth, magnesium-dependent phosphatidate cytidylyltransferase catalyzes the conversion of PA into CDP-diacylglycerol. Fifth, CDP-diacylglycerol--glycerol-3-phosphate 3-phosphatidyltransferase synthesizes phosphatidylglycerophosphate (PGP). Sixth, phosphatidylglycerophosphatase and protein-tyrosine phosphatase dephosphorylates PGP to form phosphatidylglycerol (PG). Last, cardiolipin synthase catalyzes the synthesis of cardiolipin by transferring a phosphatidyl group from a second CDP-diacylglycerol to PG. It requires a divalent metal cation cofactor.

References:
PMID 3027100, PMID 3755721, PMID 3015943, PMID 1721057, PMID 16682971, PMID 16141072